pcSecPichia (edkerk/pcSecYeastSpecies): Reactions with no subsystem (part 104 of 128)
Organism: Komagataella phaffii GS115
18061 reactions and 849 genes.

15931. r_PAS_chr3_0949_peptide_translation
   2358 H2O + 1179 ATP + 1179 GTP + 20 L-Tyrosyl-tRNA(Tyr) + 41 L-Alanyl-tRNA(Ala) + 38 L-Arginyl-tRNA(Arg) + 21 L-Asparaginyl-tRNA(Asn) + 7 L-Cysteinyl-tRNA(Cys) + 25 L-Glutaminyl-tRNA(Gln) + 36 Glycyl-tRNA(Gly) + 14 L-Histidyl-tRNA(His) + 32 L-Isoleucyl-tRNA(Ile) + 52 L-Leucyl-tRNA(Leu) + 44 L-Lysine-tRNA (Lys) + 20 L-Methionyl-tRNA (Met) + 30 L-Phenylalanyl-tRNA(Phe) + 31 L-Prolyl-tRNA(Pro) + 15 L-Seryl-tRNA(Ser) + 39 L-Threonyl-tRNA(Thr) + 2 L-Tryptophanyl-tRNA(Trp) + 25 L-Valyl-tRNA(Val) + 42 L-Aspartyl-tRNA(Asp) + 55 L-Glutamyl-tRNA(Glu) → 2358 H+ + 2358 Phosphate + 1179 ADP + 1179 GDP + 20 tRNA(Tyr) + 41 tRNA(Ala) + 38 tRNA(Arg) + 21 tRNA(Asn) + 7 tRNA(Cys) + 25 tRNA(Gln) + 36 tRNA(Gly) + 14 tRNA(His) + 32 tRNA(Ile) + 52 tRNA(Leu) + 44 tRNA(Lys) + 20 tRNA(Met) + 30 tRNA(Phe) + 31 tRNA(Pro) + 15 tRNA(Ser) + 39 tRNA(Thr) + 2 tRNA(Trp) + 25 tRNA(Val) + 42 tRNA(Asp) + 55 tRNA (Glu) + PAS_chr3_0949_peptide  (cytoplasm)

15932. r_PAS_chr3_0951_peptide_translation
   998 H2O + 499 ATP + 499 GTP + 6 L-Tyrosyl-tRNA(Tyr) + 23 L-Alanyl-tRNA(Ala) + 9 L-Arginyl-tRNA(Arg) + 14 L-Asparaginyl-tRNA(Asn) + L-Cysteinyl-tRNA(Cys) + 11 L-Glutaminyl-tRNA(Gln) + 18 Glycyl-tRNA(Gly) + 3 L-Histidyl-tRNA(His) + 17 L-Isoleucyl-tRNA(Ile) + 17 L-Leucyl-tRNA(Leu) + 20 L-Lysine-tRNA (Lys) + 3 L-Methionyl-tRNA (Met) + 10 L-Phenylalanyl-tRNA(Phe) + 8 L-Prolyl-tRNA(Pro) + 13 L-Seryl-tRNA(Ser) + 13 L-Threonyl-tRNA(Thr) + 2 L-Tryptophanyl-tRNA(Trp) + 29 L-Valyl-tRNA(Val) + 16 L-Aspartyl-tRNA(Asp) + 16 L-Glutamyl-tRNA(Glu) → 998 H+ + 998 Phosphate + 499 ADP + 499 GDP + 6 tRNA(Tyr) + 23 tRNA(Ala) + 9 tRNA(Arg) + 14 tRNA(Asn) + tRNA(Cys) + 11 tRNA(Gln) + 18 tRNA(Gly) + 3 tRNA(His) + 17 tRNA(Ile) + 17 tRNA(Leu) + 20 tRNA(Lys) + 3 tRNA(Met) + 10 tRNA(Phe) + 8 tRNA(Pro) + 13 tRNA(Ser) + 13 tRNA(Thr) + 2 tRNA(Trp) + 29 tRNA(Val) + 16 tRNA(Asp) + 16 tRNA (Glu) + PAS_chr3_0951_peptide  (cytoplasm)

15933. r_PAS_chr3_0954_peptide_translation
   1450 H2O + 725 ATP + 725 GTP + 9 L-Tyrosyl-tRNA(Tyr) + 21 L-Alanyl-tRNA(Ala) + 18 L-Arginyl-tRNA(Arg) + 8 L-Asparaginyl-tRNA(Asn) + 4 L-Cysteinyl-tRNA(Cys) + 19 L-Glutaminyl-tRNA(Gln) + 31 Glycyl-tRNA(Gly) + 7 L-Histidyl-tRNA(His) + 26 L-Isoleucyl-tRNA(Ile) + 35 L-Leucyl-tRNA(Leu) + 25 L-Lysine-tRNA (Lys) + 12 L-Methionyl-tRNA (Met) + 21 L-Phenylalanyl-tRNA(Phe) + 20 L-Prolyl-tRNA(Pro) + 17 L-Seryl-tRNA(Ser) + 14 L-Threonyl-tRNA(Thr) + 8 L-Tryptophanyl-tRNA(Trp) + 21 L-Valyl-tRNA(Val) + 22 L-Aspartyl-tRNA(Asp) + 24 L-Glutamyl-tRNA(Glu) → 1450 H+ + 1450 Phosphate + 725 ADP + 725 GDP + 9 tRNA(Tyr) + 21 tRNA(Ala) + 18 tRNA(Arg) + 8 tRNA(Asn) + 4 tRNA(Cys) + 19 tRNA(Gln) + 31 tRNA(Gly) + 7 tRNA(His) + 26 tRNA(Ile) + 35 tRNA(Leu) + 25 tRNA(Lys) + 12 tRNA(Met) + 21 tRNA(Phe) + 20 tRNA(Pro) + 17 tRNA(Ser) + 14 tRNA(Thr) + 8 tRNA(Trp) + 21 tRNA(Val) + 22 tRNA(Asp) + 24 tRNA (Glu) + PAS_chr3_0954_peptide  (cytoplasm)

15934. r_PAS_chr3_0957_peptide_translation
   2066 H2O + 1033 ATP + 1033 GTP + 20 L-Tyrosyl-tRNA(Tyr) + 21 L-Alanyl-tRNA(Ala) + 22 L-Arginyl-tRNA(Arg) + 20 L-Asparaginyl-tRNA(Asn) + 5 L-Cysteinyl-tRNA(Cys) + 16 L-Glutaminyl-tRNA(Gln) + 31 Glycyl-tRNA(Gly) + 15 L-Histidyl-tRNA(His) + 21 L-Isoleucyl-tRNA(Ile) + 57 L-Leucyl-tRNA(Leu) + 38 L-Lysine-tRNA (Lys) + 15 L-Methionyl-tRNA (Met) + 29 L-Phenylalanyl-tRNA(Phe) + 29 L-Prolyl-tRNA(Pro) + 38 L-Seryl-tRNA(Ser) + 33 L-Threonyl-tRNA(Thr) + 10 L-Tryptophanyl-tRNA(Trp) + 37 L-Valyl-tRNA(Val) + 31 L-Aspartyl-tRNA(Asp) + 28 L-Glutamyl-tRNA(Glu) → 2066 H+ + 2066 Phosphate + 1033 ADP + 1033 GDP + 20 tRNA(Tyr) + 21 tRNA(Ala) + 22 tRNA(Arg) + 20 tRNA(Asn) + 5 tRNA(Cys) + 16 tRNA(Gln) + 31 tRNA(Gly) + 15 tRNA(His) + 21 tRNA(Ile) + 57 tRNA(Leu) + 38 tRNA(Lys) + 15 tRNA(Met) + 29 tRNA(Phe) + 29 tRNA(Pro) + 38 tRNA(Ser) + 33 tRNA(Thr) + 10 tRNA(Trp) + 37 tRNA(Val) + 31 tRNA(Asp) + 28 tRNA (Glu) + PAS_chr3_0957_peptide  (cytoplasm)

15935. r_PAS_chr3_0962_peptide_translation
   1950 H2O + 975 ATP + 975 GTP + 15 L-Tyrosyl-tRNA(Tyr) + 34 L-Alanyl-tRNA(Ala) + 17 L-Arginyl-tRNA(Arg) + 18 L-Asparaginyl-tRNA(Asn) + 4 L-Cysteinyl-tRNA(Cys) + 20 L-Glutaminyl-tRNA(Gln) + 35 Glycyl-tRNA(Gly) + 12 L-Histidyl-tRNA(His) + 44 L-Isoleucyl-tRNA(Ile) + 44 L-Leucyl-tRNA(Leu) + 35 L-Lysine-tRNA (Lys) + 11 L-Methionyl-tRNA (Met) + 16 L-Phenylalanyl-tRNA(Phe) + 20 L-Prolyl-tRNA(Pro) + 33 L-Seryl-tRNA(Ser) + 28 L-Threonyl-tRNA(Thr) + 4 L-Tryptophanyl-tRNA(Trp) + 36 L-Valyl-tRNA(Val) + 26 L-Aspartyl-tRNA(Asp) + 35 L-Glutamyl-tRNA(Glu) → 1950 H+ + 1950 Phosphate + 975 ADP + 975 GDP + 15 tRNA(Tyr) + 34 tRNA(Ala) + 17 tRNA(Arg) + 18 tRNA(Asn) + 4 tRNA(Cys) + 20 tRNA(Gln) + 35 tRNA(Gly) + 12 tRNA(His) + 44 tRNA(Ile) + 44 tRNA(Leu) + 35 tRNA(Lys) + 11 tRNA(Met) + 16 tRNA(Phe) + 20 tRNA(Pro) + 33 tRNA(Ser) + 28 tRNA(Thr) + 4 tRNA(Trp) + 36 tRNA(Val) + 26 tRNA(Asp) + 35 tRNA (Glu) + PAS_chr3_0962_peptide  (cytoplasm)

15936. r_PAS_chr3_0965_peptide_translation
   2230 H2O + 1115 ATP + 1115 GTP + 20 L-Tyrosyl-tRNA(Tyr) + 29 L-Alanyl-tRNA(Ala) + 21 L-Arginyl-tRNA(Arg) + 35 L-Asparaginyl-tRNA(Asn) + 9 L-Cysteinyl-tRNA(Cys) + 13 L-Glutaminyl-tRNA(Gln) + 29 Glycyl-tRNA(Gly) + 17 L-Histidyl-tRNA(His) + 39 L-Isoleucyl-tRNA(Ile) + 61 L-Leucyl-tRNA(Leu) + 38 L-Lysine-tRNA (Lys) + 10 L-Methionyl-tRNA (Met) + 23 L-Phenylalanyl-tRNA(Phe) + 23 L-Prolyl-tRNA(Pro) + 45 L-Seryl-tRNA(Ser) + 32 L-Threonyl-tRNA(Thr) + 7 L-Tryptophanyl-tRNA(Trp) + 35 L-Valyl-tRNA(Val) + 36 L-Aspartyl-tRNA(Asp) + 35 L-Glutamyl-tRNA(Glu) → 2230 H+ + 2230 Phosphate + 1115 ADP + 1115 GDP + 20 tRNA(Tyr) + 29 tRNA(Ala) + 21 tRNA(Arg) + 35 tRNA(Asn) + 9 tRNA(Cys) + 13 tRNA(Gln) + 29 tRNA(Gly) + 17 tRNA(His) + 39 tRNA(Ile) + 61 tRNA(Leu) + 38 tRNA(Lys) + 10 tRNA(Met) + 23 tRNA(Phe) + 23 tRNA(Pro) + 45 tRNA(Ser) + 32 tRNA(Thr) + 7 tRNA(Trp) + 35 tRNA(Val) + 36 tRNA(Asp) + 35 tRNA (Glu) + PAS_chr3_0965_peptide  (cytoplasm)

15937. r_PAS_chr3_0975_peptide_translation
   1118 H2O + 559 ATP + 559 GTP + 4 L-Tyrosyl-tRNA(Tyr) + 30 L-Alanyl-tRNA(Ala) + 12 L-Arginyl-tRNA(Arg) + 15 L-Asparaginyl-tRNA(Asn) + 7 L-Cysteinyl-tRNA(Cys) + 10 L-Glutaminyl-tRNA(Gln) + 26 Glycyl-tRNA(Gly) + 4 L-Histidyl-tRNA(His) + 17 L-Isoleucyl-tRNA(Ile) + 22 L-Leucyl-tRNA(Leu) + 19 L-Lysine-tRNA (Lys) + 4 L-Methionyl-tRNA (Met) + 16 L-Phenylalanyl-tRNA(Phe) + 10 L-Prolyl-tRNA(Pro) + 13 L-Seryl-tRNA(Ser) + 13 L-Threonyl-tRNA(Thr) + L-Tryptophanyl-tRNA(Trp) + 29 L-Valyl-tRNA(Val) + 15 L-Aspartyl-tRNA(Asp) + 12 L-Glutamyl-tRNA(Glu) → 1118 H+ + 1118 Phosphate + 559 ADP + 559 GDP + 4 tRNA(Tyr) + 30 tRNA(Ala) + 12 tRNA(Arg) + 15 tRNA(Asn) + 7 tRNA(Cys) + 10 tRNA(Gln) + 26 tRNA(Gly) + 4 tRNA(His) + 17 tRNA(Ile) + 22 tRNA(Leu) + 19 tRNA(Lys) + 4 tRNA(Met) + 16 tRNA(Phe) + 10 tRNA(Pro) + 13 tRNA(Ser) + 13 tRNA(Thr) + tRNA(Trp) + 29 tRNA(Val) + 15 tRNA(Asp) + 12 tRNA (Glu) + PAS_chr3_0975_peptide  (cytoplasm)

15938. r_PAS_chr3_0987_peptide_translation
   1994 H2O + 997 ATP + 997 GTP + 16 L-Tyrosyl-tRNA(Tyr) + 49 L-Alanyl-tRNA(Ala) + 12 L-Arginyl-tRNA(Arg) + 24 L-Asparaginyl-tRNA(Asn) + 9 L-Cysteinyl-tRNA(Cys) + 14 L-Glutaminyl-tRNA(Gln) + 47 Glycyl-tRNA(Gly) + 8 L-Histidyl-tRNA(His) + 33 L-Isoleucyl-tRNA(Ile) + 40 L-Leucyl-tRNA(Leu) + 38 L-Lysine-tRNA (Lys) + 6 L-Methionyl-tRNA (Met) + 25 L-Phenylalanyl-tRNA(Phe) + 21 L-Prolyl-tRNA(Pro) + 20 L-Seryl-tRNA(Ser) + 31 L-Threonyl-tRNA(Thr) + 6 L-Tryptophanyl-tRNA(Trp) + 39 L-Valyl-tRNA(Val) + 25 L-Aspartyl-tRNA(Asp) + 35 L-Glutamyl-tRNA(Glu) → 1994 H+ + 1994 Phosphate + 997 ADP + 997 GDP + 16 tRNA(Tyr) + 49 tRNA(Ala) + 12 tRNA(Arg) + 24 tRNA(Asn) + 9 tRNA(Cys) + 14 tRNA(Gln) + 47 tRNA(Gly) + 8 tRNA(His) + 33 tRNA(Ile) + 40 tRNA(Leu) + 38 tRNA(Lys) + 6 tRNA(Met) + 25 tRNA(Phe) + 21 tRNA(Pro) + 20 tRNA(Ser) + 31 tRNA(Thr) + 6 tRNA(Trp) + 39 tRNA(Val) + 25 tRNA(Asp) + 35 tRNA (Glu) + PAS_chr3_0987_peptide  (cytoplasm)

15939. r_PAS_chr3_0996_peptide_translation
   1198 H2O + 599 ATP + 599 GTP + 12 L-Tyrosyl-tRNA(Tyr) + 11 L-Alanyl-tRNA(Ala) + 16 L-Arginyl-tRNA(Arg) + 9 L-Asparaginyl-tRNA(Asn) + 8 L-Cysteinyl-tRNA(Cys) + 11 L-Glutaminyl-tRNA(Gln) + 22 Glycyl-tRNA(Gly) + 10 L-Histidyl-tRNA(His) + 15 L-Isoleucyl-tRNA(Ile) + 25 L-Leucyl-tRNA(Leu) + 22 L-Lysine-tRNA (Lys) + 12 L-Methionyl-tRNA (Met) + 18 L-Phenylalanyl-tRNA(Phe) + 18 L-Prolyl-tRNA(Pro) + 11 L-Seryl-tRNA(Ser) + 18 L-Threonyl-tRNA(Thr) + 4 L-Tryptophanyl-tRNA(Trp) + 17 L-Valyl-tRNA(Val) + 25 L-Aspartyl-tRNA(Asp) + 15 L-Glutamyl-tRNA(Glu) → 1198 H+ + 1198 Phosphate + 599 ADP + 599 GDP + 12 tRNA(Tyr) + 11 tRNA(Ala) + 16 tRNA(Arg) + 9 tRNA(Asn) + 8 tRNA(Cys) + 11 tRNA(Gln) + 22 tRNA(Gly) + 10 tRNA(His) + 15 tRNA(Ile) + 25 tRNA(Leu) + 22 tRNA(Lys) + 12 tRNA(Met) + 18 tRNA(Phe) + 18 tRNA(Pro) + 11 tRNA(Ser) + 18 tRNA(Thr) + 4 tRNA(Trp) + 17 tRNA(Val) + 25 tRNA(Asp) + 15 tRNA (Glu) + PAS_chr3_0996_peptide  (cytoplasm)

15940. r_PAS_chr3_0999_peptide_translation
   2318 H2O + 1159 ATP + 1159 GTP + 30 L-Tyrosyl-tRNA(Tyr) + 33 L-Alanyl-tRNA(Ala) + 19 L-Arginyl-tRNA(Arg) + 18 L-Asparaginyl-tRNA(Asn) + 7 L-Cysteinyl-tRNA(Cys) + 11 L-Glutaminyl-tRNA(Gln) + 25 Glycyl-tRNA(Gly) + 14 L-Histidyl-tRNA(His) + 45 L-Isoleucyl-tRNA(Ile) + 89 L-Leucyl-tRNA(Leu) + 26 L-Lysine-tRNA (Lys) + 10 L-Methionyl-tRNA (Met) + 53 L-Phenylalanyl-tRNA(Phe) + 27 L-Prolyl-tRNA(Pro) + 52 L-Seryl-tRNA(Ser) + 27 L-Threonyl-tRNA(Thr) + 15 L-Tryptophanyl-tRNA(Trp) + 44 L-Valyl-tRNA(Val) + 19 L-Aspartyl-tRNA(Asp) + 15 L-Glutamyl-tRNA(Glu) → 2318 H+ + 2318 Phosphate + 1159 ADP + 1159 GDP + 30 tRNA(Tyr) + 33 tRNA(Ala) + 19 tRNA(Arg) + 18 tRNA(Asn) + 7 tRNA(Cys) + 11 tRNA(Gln) + 25 tRNA(Gly) + 14 tRNA(His) + 45 tRNA(Ile) + 89 tRNA(Leu) + 26 tRNA(Lys) + 10 tRNA(Met) + 53 tRNA(Phe) + 27 tRNA(Pro) + 52 tRNA(Ser) + 27 tRNA(Thr) + 15 tRNA(Trp) + 44 tRNA(Val) + 19 tRNA(Asp) + 15 tRNA (Glu) + PAS_chr3_0999_peptide  (cytoplasm)

15941. r_PAS_chr3_1002_peptide_translation
   1002 H2O + 501 ATP + 501 GTP + 11 L-Tyrosyl-tRNA(Tyr) + 13 L-Alanyl-tRNA(Ala) + 10 L-Arginyl-tRNA(Arg) + 15 L-Asparaginyl-tRNA(Asn) + 3 L-Cysteinyl-tRNA(Cys) + 8 L-Glutaminyl-tRNA(Gln) + 12 Glycyl-tRNA(Gly) + 9 L-Histidyl-tRNA(His) + 12 L-Isoleucyl-tRNA(Ile) + 31 L-Leucyl-tRNA(Leu) + 16 L-Lysine-tRNA (Lys) + 4 L-Methionyl-tRNA (Met) + 13 L-Phenylalanyl-tRNA(Phe) + 12 L-Prolyl-tRNA(Pro) + 11 L-Seryl-tRNA(Ser) + 8 L-Threonyl-tRNA(Thr) + 4 L-Tryptophanyl-tRNA(Trp) + 17 L-Valyl-tRNA(Val) + 20 L-Aspartyl-tRNA(Asp) + 21 L-Glutamyl-tRNA(Glu) → 1002 H+ + 1002 Phosphate + 501 ADP + 501 GDP + 11 tRNA(Tyr) + 13 tRNA(Ala) + 10 tRNA(Arg) + 15 tRNA(Asn) + 3 tRNA(Cys) + 8 tRNA(Gln) + 12 tRNA(Gly) + 9 tRNA(His) + 12 tRNA(Ile) + 31 tRNA(Leu) + 16 tRNA(Lys) + 4 tRNA(Met) + 13 tRNA(Phe) + 12 tRNA(Pro) + 11 tRNA(Ser) + 8 tRNA(Thr) + 4 tRNA(Trp) + 17 tRNA(Val) + 20 tRNA(Asp) + 21 tRNA (Glu) + PAS_chr3_1002_peptide  (cytoplasm)

15942. r_PAS_chr3_1006_peptide_translation
   1526 H2O + 763 ATP + 763 GTP + 14 L-Tyrosyl-tRNA(Tyr) + 23 L-Alanyl-tRNA(Ala) + 9 L-Arginyl-tRNA(Arg) + 20 L-Asparaginyl-tRNA(Asn) + 5 L-Cysteinyl-tRNA(Cys) + 12 L-Glutaminyl-tRNA(Gln) + 18 Glycyl-tRNA(Gly) + 5 L-Histidyl-tRNA(His) + 23 L-Isoleucyl-tRNA(Ile) + 30 L-Leucyl-tRNA(Leu) + 31 L-Lysine-tRNA (Lys) + 13 L-Methionyl-tRNA (Met) + 18 L-Phenylalanyl-tRNA(Phe) + 11 L-Prolyl-tRNA(Pro) + 35 L-Seryl-tRNA(Ser) + 25 L-Threonyl-tRNA(Thr) + 2 L-Tryptophanyl-tRNA(Trp) + 22 L-Valyl-tRNA(Val) + 32 L-Aspartyl-tRNA(Asp) + 33 L-Glutamyl-tRNA(Glu) → 1526 H+ + 1526 Phosphate + 763 ADP + 763 GDP + 14 tRNA(Tyr) + 23 tRNA(Ala) + 9 tRNA(Arg) + 20 tRNA(Asn) + 5 tRNA(Cys) + 12 tRNA(Gln) + 18 tRNA(Gly) + 5 tRNA(His) + 23 tRNA(Ile) + 30 tRNA(Leu) + 31 tRNA(Lys) + 13 tRNA(Met) + 18 tRNA(Phe) + 11 tRNA(Pro) + 35 tRNA(Ser) + 25 tRNA(Thr) + 2 tRNA(Trp) + 22 tRNA(Val) + 32 tRNA(Asp) + 33 tRNA (Glu) + PAS_chr3_1006_peptide  (cytoplasm)

15943. r_PAS_chr3_1007_peptide_translation
   1350 H2O + 675 ATP + 675 GTP + 12 L-Tyrosyl-tRNA(Tyr) + 14 L-Alanyl-tRNA(Ala) + 14 L-Arginyl-tRNA(Arg) + 20 L-Asparaginyl-tRNA(Asn) + 2 L-Cysteinyl-tRNA(Cys) + 16 L-Glutaminyl-tRNA(Gln) + 19 Glycyl-tRNA(Gly) + 11 L-Histidyl-tRNA(His) + 24 L-Isoleucyl-tRNA(Ile) + 36 L-Leucyl-tRNA(Leu) + 24 L-Lysine-tRNA (Lys) + 12 L-Methionyl-tRNA (Met) + 15 L-Phenylalanyl-tRNA(Phe) + 10 L-Prolyl-tRNA(Pro) + 20 L-Seryl-tRNA(Ser) + 18 L-Threonyl-tRNA(Thr) + 3 L-Tryptophanyl-tRNA(Trp) + 17 L-Valyl-tRNA(Val) + 24 L-Aspartyl-tRNA(Asp) + 26 L-Glutamyl-tRNA(Glu) → 1350 H+ + 1350 Phosphate + 675 ADP + 675 GDP + 12 tRNA(Tyr) + 14 tRNA(Ala) + 14 tRNA(Arg) + 20 tRNA(Asn) + 2 tRNA(Cys) + 16 tRNA(Gln) + 19 tRNA(Gly) + 11 tRNA(His) + 24 tRNA(Ile) + 36 tRNA(Leu) + 24 tRNA(Lys) + 12 tRNA(Met) + 15 tRNA(Phe) + 10 tRNA(Pro) + 20 tRNA(Ser) + 18 tRNA(Thr) + 3 tRNA(Trp) + 17 tRNA(Val) + 24 tRNA(Asp) + 26 tRNA (Glu) + PAS_chr3_1007_peptide  (cytoplasm)

15944. r_PAS_chr3_1011_peptide_translation
   1854 H2O + 927 ATP + 927 GTP + 18 L-Tyrosyl-tRNA(Tyr) + 32 L-Alanyl-tRNA(Ala) + 13 L-Arginyl-tRNA(Arg) + 21 L-Asparaginyl-tRNA(Asn) + 3 L-Cysteinyl-tRNA(Cys) + 17 L-Glutaminyl-tRNA(Gln) + 51 Glycyl-tRNA(Gly) + 10 L-Histidyl-tRNA(His) + 32 L-Isoleucyl-tRNA(Ile) + 35 L-Leucyl-tRNA(Leu) + 41 L-Lysine-tRNA (Lys) + 8 L-Methionyl-tRNA (Met) + 18 L-Phenylalanyl-tRNA(Phe) + 11 L-Prolyl-tRNA(Pro) + 28 L-Seryl-tRNA(Ser) + 24 L-Threonyl-tRNA(Thr) + 4 L-Tryptophanyl-tRNA(Trp) + 45 L-Valyl-tRNA(Val) + 27 L-Aspartyl-tRNA(Asp) + 25 L-Glutamyl-tRNA(Glu) → 1854 H+ + 1854 Phosphate + 927 ADP + 927 GDP + 18 tRNA(Tyr) + 32 tRNA(Ala) + 13 tRNA(Arg) + 21 tRNA(Asn) + 3 tRNA(Cys) + 17 tRNA(Gln) + 51 tRNA(Gly) + 10 tRNA(His) + 32 tRNA(Ile) + 35 tRNA(Leu) + 41 tRNA(Lys) + 8 tRNA(Met) + 18 tRNA(Phe) + 11 tRNA(Pro) + 28 tRNA(Ser) + 24 tRNA(Thr) + 4 tRNA(Trp) + 45 tRNA(Val) + 27 tRNA(Asp) + 25 tRNA (Glu) + PAS_chr3_1011_peptide  (cytoplasm)

15945. r_PAS_chr3_1012_peptide_translation
   1234 H2O + 617 ATP + 617 GTP + 18 L-Tyrosyl-tRNA(Tyr) + 21 L-Alanyl-tRNA(Ala) + 14 L-Arginyl-tRNA(Arg) + 11 L-Asparaginyl-tRNA(Asn) + 5 L-Cysteinyl-tRNA(Cys) + 16 L-Glutaminyl-tRNA(Gln) + 23 Glycyl-tRNA(Gly) + 3 L-Histidyl-tRNA(His) + 29 L-Isoleucyl-tRNA(Ile) + 27 L-Leucyl-tRNA(Leu) + 24 L-Lysine-tRNA (Lys) + 7 L-Methionyl-tRNA (Met) + 10 L-Phenylalanyl-tRNA(Phe) + 10 L-Prolyl-tRNA(Pro) + 21 L-Seryl-tRNA(Ser) + 15 L-Threonyl-tRNA(Thr) + 17 L-Valyl-tRNA(Val) + 13 L-Aspartyl-tRNA(Asp) + 24 L-Glutamyl-tRNA(Glu) → 1234 H+ + 1234 Phosphate + 617 ADP + 617 GDP + 18 tRNA(Tyr) + 21 tRNA(Ala) + 14 tRNA(Arg) + 11 tRNA(Asn) + 5 tRNA(Cys) + 16 tRNA(Gln) + 23 tRNA(Gly) + 3 tRNA(His) + 29 tRNA(Ile) + 27 tRNA(Leu) + 24 tRNA(Lys) + 7 tRNA(Met) + 10 tRNA(Phe) + 10 tRNA(Pro) + 21 tRNA(Ser) + 15 tRNA(Thr) + 17 tRNA(Val) + 13 tRNA(Asp) + 24 tRNA (Glu) + PAS_chr3_1012_peptide  (cytoplasm)

15946. r_PAS_chr3_1021_peptide_translation
   2366 H2O + 1183 ATP + 1183 GTP + 18 L-Tyrosyl-tRNA(Tyr) + 34 L-Alanyl-tRNA(Ala) + 22 L-Arginyl-tRNA(Arg) + 25 L-Asparaginyl-tRNA(Asn) + 6 L-Cysteinyl-tRNA(Cys) + 15 L-Glutaminyl-tRNA(Gln) + 50 Glycyl-tRNA(Gly) + 15 L-Histidyl-tRNA(His) + 34 L-Isoleucyl-tRNA(Ile) + 51 L-Leucyl-tRNA(Leu) + 42 L-Lysine-tRNA (Lys) + 14 L-Methionyl-tRNA (Met) + 19 L-Phenylalanyl-tRNA(Phe) + 32 L-Prolyl-tRNA(Pro) + 48 L-Seryl-tRNA(Ser) + 45 L-Threonyl-tRNA(Thr) + 5 L-Tryptophanyl-tRNA(Trp) + 47 L-Valyl-tRNA(Val) + 37 L-Aspartyl-tRNA(Asp) + 32 L-Glutamyl-tRNA(Glu) → 2366 H+ + 2366 Phosphate + 1183 ADP + 1183 GDP + 18 tRNA(Tyr) + 34 tRNA(Ala) + 22 tRNA(Arg) + 25 tRNA(Asn) + 6 tRNA(Cys) + 15 tRNA(Gln) + 50 tRNA(Gly) + 15 tRNA(His) + 34 tRNA(Ile) + 51 tRNA(Leu) + 42 tRNA(Lys) + 14 tRNA(Met) + 19 tRNA(Phe) + 32 tRNA(Pro) + 48 tRNA(Ser) + 45 tRNA(Thr) + 5 tRNA(Trp) + 47 tRNA(Val) + 37 tRNA(Asp) + 32 tRNA (Glu) + PAS_chr3_1021_peptide  (cytoplasm)

15947. r_PAS_chr3_1024_peptide_translation
   8558 H2O + 4279 ATP + 4279 GTP + 64 L-Tyrosyl-tRNA(Tyr) + 154 L-Alanyl-tRNA(Ala) + 114 L-Arginyl-tRNA(Arg) + 108 L-Asparaginyl-tRNA(Asn) + 41 L-Cysteinyl-tRNA(Cys) + 68 L-Glutaminyl-tRNA(Gln) + 185 Glycyl-tRNA(Gly) + 48 L-Histidyl-tRNA(His) + 142 L-Isoleucyl-tRNA(Ile) + 181 L-Leucyl-tRNA(Leu) + 133 L-Lysine-tRNA (Lys) + 51 L-Methionyl-tRNA (Met) + 74 L-Phenylalanyl-tRNA(Phe) + 101 L-Prolyl-tRNA(Pro) + 134 L-Seryl-tRNA(Ser) + 107 L-Threonyl-tRNA(Thr) + 26 L-Tryptophanyl-tRNA(Trp) + 133 L-Valyl-tRNA(Val) + 116 L-Aspartyl-tRNA(Asp) + 159 L-Glutamyl-tRNA(Glu) → 8558 H+ + 8558 Phosphate + 4279 ADP + 4279 GDP + 64 tRNA(Tyr) + 154 tRNA(Ala) + 114 tRNA(Arg) + 108 tRNA(Asn) + 41 tRNA(Cys) + 68 tRNA(Gln) + 185 tRNA(Gly) + 48 tRNA(His) + 142 tRNA(Ile) + 181 tRNA(Leu) + 133 tRNA(Lys) + 51 tRNA(Met) + 74 tRNA(Phe) + 101 tRNA(Pro) + 134 tRNA(Ser) + 107 tRNA(Thr) + 26 tRNA(Trp) + 133 tRNA(Val) + 116 tRNA(Asp) + 159 tRNA (Glu) + PAS_chr3_1024_peptide  (cytoplasm)

15948. r_PAS_chr3_1025_peptide_translation
   1846 H2O + 923 ATP + 923 GTP + 17 L-Tyrosyl-tRNA(Tyr) + 16 L-Alanyl-tRNA(Ala) + 21 L-Arginyl-tRNA(Arg) + 17 L-Asparaginyl-tRNA(Asn) + 5 L-Cysteinyl-tRNA(Cys) + 26 L-Glutaminyl-tRNA(Gln) + 26 Glycyl-tRNA(Gly) + 11 L-Histidyl-tRNA(His) + 23 L-Isoleucyl-tRNA(Ile) + 54 L-Leucyl-tRNA(Leu) + 40 L-Lysine-tRNA (Lys) + 5 L-Methionyl-tRNA (Met) + 23 L-Phenylalanyl-tRNA(Phe) + 19 L-Prolyl-tRNA(Pro) + 33 L-Seryl-tRNA(Ser) + 22 L-Threonyl-tRNA(Thr) + 7 L-Tryptophanyl-tRNA(Trp) + 36 L-Valyl-tRNA(Val) + 28 L-Aspartyl-tRNA(Asp) + 32 L-Glutamyl-tRNA(Glu) → 1846 H+ + 1846 Phosphate + 923 ADP + 923 GDP + 17 tRNA(Tyr) + 16 tRNA(Ala) + 21 tRNA(Arg) + 17 tRNA(Asn) + 5 tRNA(Cys) + 26 tRNA(Gln) + 26 tRNA(Gly) + 11 tRNA(His) + 23 tRNA(Ile) + 54 tRNA(Leu) + 40 tRNA(Lys) + 5 tRNA(Met) + 23 tRNA(Phe) + 19 tRNA(Pro) + 33 tRNA(Ser) + 22 tRNA(Thr) + 7 tRNA(Trp) + 36 tRNA(Val) + 28 tRNA(Asp) + 32 tRNA (Glu) + PAS_chr3_1025_peptide  (cytoplasm)

15949. r_PAS_chr3_1028_peptide_translation
   1522 H2O + 761 ATP + 761 GTP + 8 L-Tyrosyl-tRNA(Tyr) + 29 L-Alanyl-tRNA(Ala) + 13 L-Arginyl-tRNA(Arg) + 10 L-Asparaginyl-tRNA(Asn) + 15 L-Cysteinyl-tRNA(Cys) + 10 L-Glutaminyl-tRNA(Gln) + 45 Glycyl-tRNA(Gly) + 10 L-Histidyl-tRNA(His) + 28 L-Isoleucyl-tRNA(Ile) + 20 L-Leucyl-tRNA(Leu) + 27 L-Lysine-tRNA (Lys) + 7 L-Methionyl-tRNA (Met) + 16 L-Phenylalanyl-tRNA(Phe) + 10 L-Prolyl-tRNA(Pro) + 22 L-Seryl-tRNA(Ser) + 25 L-Threonyl-tRNA(Thr) + 4 L-Tryptophanyl-tRNA(Trp) + 36 L-Valyl-tRNA(Val) + 24 L-Aspartyl-tRNA(Asp) + 21 L-Glutamyl-tRNA(Glu) → 1522 H+ + 1522 Phosphate + 761 ADP + 761 GDP + 8 tRNA(Tyr) + 29 tRNA(Ala) + 13 tRNA(Arg) + 10 tRNA(Asn) + 15 tRNA(Cys) + 10 tRNA(Gln) + 45 tRNA(Gly) + 10 tRNA(His) + 28 tRNA(Ile) + 20 tRNA(Leu) + 27 tRNA(Lys) + 7 tRNA(Met) + 16 tRNA(Phe) + 10 tRNA(Pro) + 22 tRNA(Ser) + 25 tRNA(Thr) + 4 tRNA(Trp) + 36 tRNA(Val) + 24 tRNA(Asp) + 21 tRNA (Glu) + PAS_chr3_1028_peptide  (cytoplasm)

15950. r_PAS_chr3_1031_peptide_translation
   1586 H2O + 793 ATP + 793 GTP + 3 L-Tyrosyl-tRNA(Tyr) + 23 L-Alanyl-tRNA(Ala) + 18 L-Arginyl-tRNA(Arg) + 26 L-Asparaginyl-tRNA(Asn) + 2 L-Cysteinyl-tRNA(Cys) + 11 L-Glutaminyl-tRNA(Gln) + 21 Glycyl-tRNA(Gly) + 13 L-Histidyl-tRNA(His) + 25 L-Isoleucyl-tRNA(Ile) + 34 L-Leucyl-tRNA(Leu) + 23 L-Lysine-tRNA (Lys) + 9 L-Methionyl-tRNA (Met) + 9 L-Phenylalanyl-tRNA(Phe) + 21 L-Prolyl-tRNA(Pro) + 33 L-Seryl-tRNA(Ser) + 24 L-Threonyl-tRNA(Thr) + 7 L-Tryptophanyl-tRNA(Trp) + 20 L-Valyl-tRNA(Val) + 34 L-Aspartyl-tRNA(Asp) + 40 L-Glutamyl-tRNA(Glu) → 1586 H+ + 1586 Phosphate + 793 ADP + 793 GDP + 3 tRNA(Tyr) + 23 tRNA(Ala) + 18 tRNA(Arg) + 26 tRNA(Asn) + 2 tRNA(Cys) + 11 tRNA(Gln) + 21 tRNA(Gly) + 13 tRNA(His) + 25 tRNA(Ile) + 34 tRNA(Leu) + 23 tRNA(Lys) + 9 tRNA(Met) + 9 tRNA(Phe) + 21 tRNA(Pro) + 33 tRNA(Ser) + 24 tRNA(Thr) + 7 tRNA(Trp) + 20 tRNA(Val) + 34 tRNA(Asp) + 40 tRNA (Glu) + PAS_chr3_1031_peptide  (cytoplasm)

15951. r_PAS_chr3_1033_peptide_translation
   1506 H2O + 753 ATP + 753 GTP + 16 L-Tyrosyl-tRNA(Tyr) + 21 L-Alanyl-tRNA(Ala) + 18 L-Arginyl-tRNA(Arg) + 17 L-Asparaginyl-tRNA(Asn) + 5 L-Cysteinyl-tRNA(Cys) + 15 L-Glutaminyl-tRNA(Gln) + 31 Glycyl-tRNA(Gly) + 11 L-Histidyl-tRNA(His) + 11 L-Isoleucyl-tRNA(Ile) + 32 L-Leucyl-tRNA(Leu) + 20 L-Lysine-tRNA (Lys) + 4 L-Methionyl-tRNA (Met) + 27 L-Phenylalanyl-tRNA(Phe) + 22 L-Prolyl-tRNA(Pro) + 26 L-Seryl-tRNA(Ser) + 21 L-Threonyl-tRNA(Thr) + 5 L-Tryptophanyl-tRNA(Trp) + 27 L-Valyl-tRNA(Val) + 21 L-Aspartyl-tRNA(Asp) + 26 L-Glutamyl-tRNA(Glu) → 1506 H+ + 1506 Phosphate + 753 ADP + 753 GDP + 16 tRNA(Tyr) + 21 tRNA(Ala) + 18 tRNA(Arg) + 17 tRNA(Asn) + 5 tRNA(Cys) + 15 tRNA(Gln) + 31 tRNA(Gly) + 11 tRNA(His) + 11 tRNA(Ile) + 32 tRNA(Leu) + 20 tRNA(Lys) + 4 tRNA(Met) + 27 tRNA(Phe) + 22 tRNA(Pro) + 26 tRNA(Ser) + 21 tRNA(Thr) + 5 tRNA(Trp) + 27 tRNA(Val) + 21 tRNA(Asp) + 26 tRNA (Glu) + PAS_chr3_1033_peptide  (cytoplasm)

15952. r_PAS_chr3_1037_peptide_translation
   650 H2O + 325 ATP + 325 GTP + 3 L-Tyrosyl-tRNA(Tyr) + 16 L-Alanyl-tRNA(Ala) + 7 L-Arginyl-tRNA(Arg) + 5 L-Asparaginyl-tRNA(Asn) + 2 L-Cysteinyl-tRNA(Cys) + 6 L-Glutaminyl-tRNA(Gln) + 13 Glycyl-tRNA(Gly) + 6 L-Histidyl-tRNA(His) + 13 L-Isoleucyl-tRNA(Ile) + 15 L-Leucyl-tRNA(Leu) + 11 L-Lysine-tRNA (Lys) + 6 L-Methionyl-tRNA (Met) + 5 L-Phenylalanyl-tRNA(Phe) + 6 L-Prolyl-tRNA(Pro) + 8 L-Seryl-tRNA(Ser) + 5 L-Threonyl-tRNA(Thr) + 2 L-Tryptophanyl-tRNA(Trp) + 13 L-Valyl-tRNA(Val) + 8 L-Aspartyl-tRNA(Asp) + 12 L-Glutamyl-tRNA(Glu) → 650 H+ + 650 Phosphate + 325 ADP + 325 GDP + 3 tRNA(Tyr) + 16 tRNA(Ala) + 7 tRNA(Arg) + 5 tRNA(Asn) + 2 tRNA(Cys) + 6 tRNA(Gln) + 13 tRNA(Gly) + 6 tRNA(His) + 13 tRNA(Ile) + 15 tRNA(Leu) + 11 tRNA(Lys) + 6 tRNA(Met) + 5 tRNA(Phe) + 6 tRNA(Pro) + 8 tRNA(Ser) + 5 tRNA(Thr) + 2 tRNA(Trp) + 13 tRNA(Val) + 8 tRNA(Asp) + 12 tRNA (Glu) + PAS_chr3_1037_peptide  (cytoplasm)

15953. r_PAS_chr3_1040_peptide_translation
   646 H2O + 323 ATP + 323 GTP + 5 L-Tyrosyl-tRNA(Tyr) + 20 L-Alanyl-tRNA(Ala) + 4 L-Arginyl-tRNA(Arg) + 2 L-Asparaginyl-tRNA(Asn) + 6 L-Cysteinyl-tRNA(Cys) + 7 L-Glutaminyl-tRNA(Gln) + 21 Glycyl-tRNA(Gly) + 17 L-Isoleucyl-tRNA(Ile) + 21 L-Leucyl-tRNA(Leu) + 3 L-Lysine-tRNA (Lys) + 4 L-Methionyl-tRNA (Met) + 8 L-Phenylalanyl-tRNA(Phe) + 5 L-Prolyl-tRNA(Pro) + 11 L-Seryl-tRNA(Ser) + 7 L-Threonyl-tRNA(Thr) + 15 L-Valyl-tRNA(Val) + 4 L-Aspartyl-tRNA(Asp) + L-Glutamyl-tRNA(Glu) → 646 H+ + 646 Phosphate + 323 ADP + 323 GDP + 5 tRNA(Tyr) + 20 tRNA(Ala) + 4 tRNA(Arg) + 2 tRNA(Asn) + 6 tRNA(Cys) + 7 tRNA(Gln) + 21 tRNA(Gly) + 17 tRNA(Ile) + 21 tRNA(Leu) + 3 tRNA(Lys) + 4 tRNA(Met) + 8 tRNA(Phe) + 5 tRNA(Pro) + 11 tRNA(Ser) + 7 tRNA(Thr) + 15 tRNA(Val) + 4 tRNA(Asp) + tRNA (Glu) + PAS_chr3_1040_peptide  (cytoplasm)

15954. r_PAS_chr3_1084_peptide_translation
   5662 H2O + 2831 ATP + 2831 GTP + 50 L-Tyrosyl-tRNA(Tyr) + 102 L-Alanyl-tRNA(Ala) + 59 L-Arginyl-tRNA(Arg) + 73 L-Asparaginyl-tRNA(Asn) + 9 L-Cysteinyl-tRNA(Cys) + 53 L-Glutaminyl-tRNA(Gln) + 94 Glycyl-tRNA(Gly) + 31 L-Histidyl-tRNA(His) + 68 L-Isoleucyl-tRNA(Ile) + 165 L-Leucyl-tRNA(Leu) + 85 L-Lysine-tRNA (Lys) + 26 L-Methionyl-tRNA (Met) + 57 L-Phenylalanyl-tRNA(Phe) + 56 L-Prolyl-tRNA(Pro) + 118 L-Seryl-tRNA(Ser) + 67 L-Threonyl-tRNA(Thr) + 16 L-Tryptophanyl-tRNA(Trp) + 100 L-Valyl-tRNA(Val) + 96 L-Aspartyl-tRNA(Asp) + 90 L-Glutamyl-tRNA(Glu) → 5662 H+ + 5662 Phosphate + 2831 ADP + 2831 GDP + 50 tRNA(Tyr) + 102 tRNA(Ala) + 59 tRNA(Arg) + 73 tRNA(Asn) + 9 tRNA(Cys) + 53 tRNA(Gln) + 94 tRNA(Gly) + 31 tRNA(His) + 68 tRNA(Ile) + 165 tRNA(Leu) + 85 tRNA(Lys) + 26 tRNA(Met) + 57 tRNA(Phe) + 56 tRNA(Pro) + 118 tRNA(Ser) + 67 tRNA(Thr) + 16 tRNA(Trp) + 100 tRNA(Val) + 96 tRNA(Asp) + 90 tRNA (Glu) + PAS_chr3_1084_peptide  (cytoplasm)

15955. r_PAS_chr3_1088_peptide_translation
   2670 H2O + 1335 ATP + 1335 GTP + 25 L-Tyrosyl-tRNA(Tyr) + 28 L-Alanyl-tRNA(Ala) + 40 L-Arginyl-tRNA(Arg) + 31 L-Asparaginyl-tRNA(Asn) + 3 L-Cysteinyl-tRNA(Cys) + 24 L-Glutaminyl-tRNA(Gln) + 38 Glycyl-tRNA(Gly) + 13 L-Histidyl-tRNA(His) + 37 L-Isoleucyl-tRNA(Ile) + 74 L-Leucyl-tRNA(Leu) + 60 L-Lysine-tRNA (Lys) + 15 L-Methionyl-tRNA (Met) + 23 L-Phenylalanyl-tRNA(Phe) + 19 L-Prolyl-tRNA(Pro) + 49 L-Seryl-tRNA(Ser) + 44 L-Threonyl-tRNA(Thr) + 4 L-Tryptophanyl-tRNA(Trp) + 44 L-Valyl-tRNA(Val) + 37 L-Aspartyl-tRNA(Asp) + 59 L-Glutamyl-tRNA(Glu) → 2670 H+ + 2670 Phosphate + 1335 ADP + 1335 GDP + 25 tRNA(Tyr) + 28 tRNA(Ala) + 40 tRNA(Arg) + 31 tRNA(Asn) + 3 tRNA(Cys) + 24 tRNA(Gln) + 38 tRNA(Gly) + 13 tRNA(His) + 37 tRNA(Ile) + 74 tRNA(Leu) + 60 tRNA(Lys) + 15 tRNA(Met) + 23 tRNA(Phe) + 19 tRNA(Pro) + 49 tRNA(Ser) + 44 tRNA(Thr) + 4 tRNA(Trp) + 44 tRNA(Val) + 37 tRNA(Asp) + 59 tRNA (Glu) + PAS_chr3_1088_peptide  (cytoplasm)

15956. r_PAS_chr3_1091_peptide_translation
   2350 H2O + 1175 ATP + 1175 GTP + 16 L-Tyrosyl-tRNA(Tyr) + 31 L-Alanyl-tRNA(Ala) + 30 L-Arginyl-tRNA(Arg) + 27 L-Asparaginyl-tRNA(Asn) + 7 L-Cysteinyl-tRNA(Cys) + 18 L-Glutaminyl-tRNA(Gln) + 29 Glycyl-tRNA(Gly) + 30 L-Histidyl-tRNA(His) + 33 L-Isoleucyl-tRNA(Ile) + 47 L-Leucyl-tRNA(Leu) + 48 L-Lysine-tRNA (Lys) + 13 L-Methionyl-tRNA (Met) + 23 L-Phenylalanyl-tRNA(Phe) + 33 L-Prolyl-tRNA(Pro) + 57 L-Seryl-tRNA(Ser) + 36 L-Threonyl-tRNA(Thr) + 3 L-Tryptophanyl-tRNA(Trp) + 32 L-Valyl-tRNA(Val) + 32 L-Aspartyl-tRNA(Asp) + 42 L-Glutamyl-tRNA(Glu) → 2350 H+ + 2350 Phosphate + 1175 ADP + 1175 GDP + 16 tRNA(Tyr) + 31 tRNA(Ala) + 30 tRNA(Arg) + 27 tRNA(Asn) + 7 tRNA(Cys) + 18 tRNA(Gln) + 29 tRNA(Gly) + 30 tRNA(His) + 33 tRNA(Ile) + 47 tRNA(Leu) + 48 tRNA(Lys) + 13 tRNA(Met) + 23 tRNA(Phe) + 33 tRNA(Pro) + 57 tRNA(Ser) + 36 tRNA(Thr) + 3 tRNA(Trp) + 32 tRNA(Val) + 32 tRNA(Asp) + 42 tRNA (Glu) + PAS_chr3_1091_peptide  (cytoplasm)

15957. r_PAS_chr3_1093_peptide_translation
   3222 H2O + 1611 ATP + 1611 GTP + 30 L-Tyrosyl-tRNA(Tyr) + 48 L-Alanyl-tRNA(Ala) + 28 L-Arginyl-tRNA(Arg) + 33 L-Asparaginyl-tRNA(Asn) + 8 L-Cysteinyl-tRNA(Cys) + 34 L-Glutaminyl-tRNA(Gln) + 42 Glycyl-tRNA(Gly) + 23 L-Histidyl-tRNA(His) + 62 L-Isoleucyl-tRNA(Ile) + 89 L-Leucyl-tRNA(Leu) + 33 L-Lysine-tRNA (Lys) + 29 L-Methionyl-tRNA (Met) + 56 L-Phenylalanyl-tRNA(Phe) + 26 L-Prolyl-tRNA(Pro) + 68 L-Seryl-tRNA(Ser) + 38 L-Threonyl-tRNA(Thr) + 15 L-Tryptophanyl-tRNA(Trp) + 46 L-Valyl-tRNA(Val) + 40 L-Aspartyl-tRNA(Asp) + 57 L-Glutamyl-tRNA(Glu) → 3222 H+ + 3222 Phosphate + 1611 ADP + 1611 GDP + 30 tRNA(Tyr) + 48 tRNA(Ala) + 28 tRNA(Arg) + 33 tRNA(Asn) + 8 tRNA(Cys) + 34 tRNA(Gln) + 42 tRNA(Gly) + 23 tRNA(His) + 62 tRNA(Ile) + 89 tRNA(Leu) + 33 tRNA(Lys) + 29 tRNA(Met) + 56 tRNA(Phe) + 26 tRNA(Pro) + 68 tRNA(Ser) + 38 tRNA(Thr) + 15 tRNA(Trp) + 46 tRNA(Val) + 40 tRNA(Asp) + 57 tRNA (Glu) + PAS_chr3_1093_peptide  (cytoplasm)

15958. r_PAS_chr3_1099_peptide_translation
   2258 H2O + 1129 ATP + 1129 GTP + 20 L-Tyrosyl-tRNA(Tyr) + 36 L-Alanyl-tRNA(Ala) + 25 L-Arginyl-tRNA(Arg) + 26 L-Asparaginyl-tRNA(Asn) + 5 L-Cysteinyl-tRNA(Cys) + 14 L-Glutaminyl-tRNA(Gln) + 46 Glycyl-tRNA(Gly) + 6 L-Histidyl-tRNA(His) + 54 L-Isoleucyl-tRNA(Ile) + 62 L-Leucyl-tRNA(Leu) + 14 L-Lysine-tRNA (Lys) + 14 L-Methionyl-tRNA (Met) + 29 L-Phenylalanyl-tRNA(Phe) + 27 L-Prolyl-tRNA(Pro) + 62 L-Seryl-tRNA(Ser) + 28 L-Threonyl-tRNA(Thr) + 11 L-Tryptophanyl-tRNA(Trp) + 42 L-Valyl-tRNA(Val) + 20 L-Aspartyl-tRNA(Asp) + 23 L-Glutamyl-tRNA(Glu) → 2258 H+ + 2258 Phosphate + 1129 ADP + 1129 GDP + 20 tRNA(Tyr) + 36 tRNA(Ala) + 25 tRNA(Arg) + 26 tRNA(Asn) + 5 tRNA(Cys) + 14 tRNA(Gln) + 46 tRNA(Gly) + 6 tRNA(His) + 54 tRNA(Ile) + 62 tRNA(Leu) + 14 tRNA(Lys) + 14 tRNA(Met) + 29 tRNA(Phe) + 27 tRNA(Pro) + 62 tRNA(Ser) + 28 tRNA(Thr) + 11 tRNA(Trp) + 42 tRNA(Val) + 20 tRNA(Asp) + 23 tRNA (Glu) + PAS_chr3_1099_peptide  (cytoplasm)

15959. r_PAS_chr3_1110_peptide_translation
   1982 H2O + 991 ATP + 991 GTP + 13 L-Tyrosyl-tRNA(Tyr) + 17 L-Alanyl-tRNA(Ala) + 30 L-Arginyl-tRNA(Arg) + 30 L-Asparaginyl-tRNA(Asn) + 7 L-Cysteinyl-tRNA(Cys) + 24 L-Glutaminyl-tRNA(Gln) + 39 Glycyl-tRNA(Gly) + 13 L-Histidyl-tRNA(His) + 40 L-Isoleucyl-tRNA(Ile) + 60 L-Leucyl-tRNA(Leu) + 40 L-Lysine-tRNA (Lys) + 11 L-Methionyl-tRNA (Met) + 25 L-Phenylalanyl-tRNA(Phe) + 12 L-Prolyl-tRNA(Pro) + 29 L-Seryl-tRNA(Ser) + 24 L-Threonyl-tRNA(Thr) + 2 L-Tryptophanyl-tRNA(Trp) + 27 L-Valyl-tRNA(Val) + 25 L-Aspartyl-tRNA(Asp) + 27 L-Glutamyl-tRNA(Glu) → 1982 H+ + 1982 Phosphate + 991 ADP + 991 GDP + 13 tRNA(Tyr) + 17 tRNA(Ala) + 30 tRNA(Arg) + 30 tRNA(Asn) + 7 tRNA(Cys) + 24 tRNA(Gln) + 39 tRNA(Gly) + 13 tRNA(His) + 40 tRNA(Ile) + 60 tRNA(Leu) + 40 tRNA(Lys) + 11 tRNA(Met) + 25 tRNA(Phe) + 12 tRNA(Pro) + 29 tRNA(Ser) + 24 tRNA(Thr) + 2 tRNA(Trp) + 27 tRNA(Val) + 25 tRNA(Asp) + 27 tRNA (Glu) + PAS_chr3_1110_peptide  (cytoplasm)

15960. r_PAS_chr3_1111_peptide_translation
   1074 H2O + 537 ATP + 537 GTP + 10 L-Tyrosyl-tRNA(Tyr) + 15 L-Alanyl-tRNA(Ala) + 17 L-Arginyl-tRNA(Arg) + 11 L-Asparaginyl-tRNA(Asn) + 15 L-Cysteinyl-tRNA(Cys) + 15 L-Glutaminyl-tRNA(Gln) + 12 Glycyl-tRNA(Gly) + 5 L-Histidyl-tRNA(His) + 14 L-Isoleucyl-tRNA(Ile) + 28 L-Leucyl-tRNA(Leu) + 19 L-Lysine-tRNA (Lys) + 10 L-Methionyl-tRNA (Met) + 6 L-Phenylalanyl-tRNA(Phe) + 14 L-Prolyl-tRNA(Pro) + 19 L-Seryl-tRNA(Ser) + 15 L-Threonyl-tRNA(Thr) + 4 L-Tryptophanyl-tRNA(Trp) + 12 L-Valyl-tRNA(Val) + 14 L-Aspartyl-tRNA(Asp) + 13 L-Glutamyl-tRNA(Glu) → 1074 H+ + 1074 Phosphate + 537 ADP + 537 GDP + 10 tRNA(Tyr) + 15 tRNA(Ala) + 17 tRNA(Arg) + 11 tRNA(Asn) + 15 tRNA(Cys) + 15 tRNA(Gln) + 12 tRNA(Gly) + 5 tRNA(His) + 14 tRNA(Ile) + 28 tRNA(Leu) + 19 tRNA(Lys) + 10 tRNA(Met) + 6 tRNA(Phe) + 14 tRNA(Pro) + 19 tRNA(Ser) + 15 tRNA(Thr) + 4 tRNA(Trp) + 12 tRNA(Val) + 14 tRNA(Asp) + 13 tRNA (Glu) + PAS_chr3_1111_peptide  (cytoplasm)

15961. r_PAS_chr3_1115_peptide_translation
   1742 H2O + 871 ATP + 871 GTP + 13 L-Tyrosyl-tRNA(Tyr) + 18 L-Alanyl-tRNA(Ala) + 17 L-Arginyl-tRNA(Arg) + 19 L-Asparaginyl-tRNA(Asn) + 8 L-Cysteinyl-tRNA(Cys) + 23 L-Glutaminyl-tRNA(Gln) + 25 Glycyl-tRNA(Gly) + 13 L-Histidyl-tRNA(His) + 27 L-Isoleucyl-tRNA(Ile) + 40 L-Leucyl-tRNA(Leu) + 32 L-Lysine-tRNA (Lys) + 15 L-Methionyl-tRNA (Met) + 26 L-Phenylalanyl-tRNA(Phe) + 22 L-Prolyl-tRNA(Pro) + 27 L-Seryl-tRNA(Ser) + 15 L-Threonyl-tRNA(Thr) + 2 L-Tryptophanyl-tRNA(Trp) + 30 L-Valyl-tRNA(Val) + 27 L-Aspartyl-tRNA(Asp) + 36 L-Glutamyl-tRNA(Glu) → 1742 H+ + 1742 Phosphate + 871 ADP + 871 GDP + 13 tRNA(Tyr) + 18 tRNA(Ala) + 17 tRNA(Arg) + 19 tRNA(Asn) + 8 tRNA(Cys) + 23 tRNA(Gln) + 25 tRNA(Gly) + 13 tRNA(His) + 27 tRNA(Ile) + 40 tRNA(Leu) + 32 tRNA(Lys) + 15 tRNA(Met) + 26 tRNA(Phe) + 22 tRNA(Pro) + 27 tRNA(Ser) + 15 tRNA(Thr) + 2 tRNA(Trp) + 30 tRNA(Val) + 27 tRNA(Asp) + 36 tRNA (Glu) + PAS_chr3_1115_peptide  (cytoplasm)

15962. r_PAS_chr3_1119_peptide_translation
   526 H2O + 263 ATP + 263 GTP + 6 L-Tyrosyl-tRNA(Tyr) + 8 L-Alanyl-tRNA(Ala) + 6 L-Arginyl-tRNA(Arg) + 6 L-Asparaginyl-tRNA(Asn) + 4 L-Glutaminyl-tRNA(Gln) + 2 Glycyl-tRNA(Gly) + L-Histidyl-tRNA(His) + 12 L-Isoleucyl-tRNA(Ile) + 13 L-Leucyl-tRNA(Leu) + 7 L-Lysine-tRNA (Lys) + 3 L-Methionyl-tRNA (Met) + 5 L-Phenylalanyl-tRNA(Phe) + 7 L-Prolyl-tRNA(Pro) + 16 L-Seryl-tRNA(Ser) + 9 L-Threonyl-tRNA(Thr) + L-Tryptophanyl-tRNA(Trp) + 6 L-Valyl-tRNA(Val) + 9 L-Aspartyl-tRNA(Asp) + 10 L-Glutamyl-tRNA(Glu) → 526 H+ + 526 Phosphate + 263 ADP + 263 GDP + 6 tRNA(Tyr) + 8 tRNA(Ala) + 6 tRNA(Arg) + 6 tRNA(Asn) + 4 tRNA(Gln) + 2 tRNA(Gly) + tRNA(His) + 12 tRNA(Ile) + 13 tRNA(Leu) + 7 tRNA(Lys) + 3 tRNA(Met) + 5 tRNA(Phe) + 7 tRNA(Pro) + 16 tRNA(Ser) + 9 tRNA(Thr) + tRNA(Trp) + 6 tRNA(Val) + 9 tRNA(Asp) + 10 tRNA (Glu) + PAS_chr3_1119_peptide  (cytoplasm)

15963. r_PAS_chr3_1126_peptide_translation
   1002 H2O + 501 ATP + 501 GTP + 7 L-Tyrosyl-tRNA(Tyr) + 13 L-Alanyl-tRNA(Ala) + 12 L-Arginyl-tRNA(Arg) + 15 L-Asparaginyl-tRNA(Asn) + 3 L-Cysteinyl-tRNA(Cys) + 5 L-Glutaminyl-tRNA(Gln) + 11 Glycyl-tRNA(Gly) + 8 L-Histidyl-tRNA(His) + 16 L-Isoleucyl-tRNA(Ile) + 26 L-Leucyl-tRNA(Leu) + 18 L-Lysine-tRNA (Lys) + 5 L-Methionyl-tRNA (Met) + 10 L-Phenylalanyl-tRNA(Phe) + 12 L-Prolyl-tRNA(Pro) + 24 L-Seryl-tRNA(Ser) + 10 L-Threonyl-tRNA(Thr) + 3 L-Tryptophanyl-tRNA(Trp) + 21 L-Valyl-tRNA(Val) + 14 L-Aspartyl-tRNA(Asp) + 17 L-Glutamyl-tRNA(Glu) → 1002 H+ + 1002 Phosphate + 501 ADP + 501 GDP + 7 tRNA(Tyr) + 13 tRNA(Ala) + 12 tRNA(Arg) + 15 tRNA(Asn) + 3 tRNA(Cys) + 5 tRNA(Gln) + 11 tRNA(Gly) + 8 tRNA(His) + 16 tRNA(Ile) + 26 tRNA(Leu) + 18 tRNA(Lys) + 5 tRNA(Met) + 10 tRNA(Phe) + 12 tRNA(Pro) + 24 tRNA(Ser) + 10 tRNA(Thr) + 3 tRNA(Trp) + 21 tRNA(Val) + 14 tRNA(Asp) + 17 tRNA (Glu) + PAS_chr3_1126_peptide  (cytoplasm)

15964. r_PAS_chr3_1127_peptide_translation
   4046 H2O + 2023 ATP + 2023 GTP + 33 L-Tyrosyl-tRNA(Tyr) + 35 L-Alanyl-tRNA(Ala) + 55 L-Arginyl-tRNA(Arg) + 54 L-Asparaginyl-tRNA(Asn) + 14 L-Cysteinyl-tRNA(Cys) + 43 L-Glutaminyl-tRNA(Gln) + 44 Glycyl-tRNA(Gly) + 16 L-Histidyl-tRNA(His) + 59 L-Isoleucyl-tRNA(Ile) + 110 L-Leucyl-tRNA(Leu) + 79 L-Lysine-tRNA (Lys) + 15 L-Methionyl-tRNA (Met) + 59 L-Phenylalanyl-tRNA(Phe) + 38 L-Prolyl-tRNA(Pro) + 93 L-Seryl-tRNA(Ser) + 68 L-Threonyl-tRNA(Thr) + 12 L-Tryptophanyl-tRNA(Trp) + 52 L-Valyl-tRNA(Val) + 66 L-Aspartyl-tRNA(Asp) + 66 L-Glutamyl-tRNA(Glu) → 4046 H+ + 4046 Phosphate + 2023 ADP + 2023 GDP + 33 tRNA(Tyr) + 35 tRNA(Ala) + 55 tRNA(Arg) + 54 tRNA(Asn) + 14 tRNA(Cys) + 43 tRNA(Gln) + 44 tRNA(Gly) + 16 tRNA(His) + 59 tRNA(Ile) + 110 tRNA(Leu) + 79 tRNA(Lys) + 15 tRNA(Met) + 59 tRNA(Phe) + 38 tRNA(Pro) + 93 tRNA(Ser) + 68 tRNA(Thr) + 12 tRNA(Trp) + 52 tRNA(Val) + 66 tRNA(Asp) + 66 tRNA (Glu) + PAS_chr3_1127_peptide  (cytoplasm)

15965. r_PAS_chr3_1132_peptide_translation
   1742 H2O + 871 ATP + 871 GTP + 20 L-Tyrosyl-tRNA(Tyr) + 28 L-Alanyl-tRNA(Ala) + 20 L-Arginyl-tRNA(Arg) + 17 L-Asparaginyl-tRNA(Asn) + 9 L-Cysteinyl-tRNA(Cys) + 15 L-Glutaminyl-tRNA(Gln) + 24 Glycyl-tRNA(Gly) + 7 L-Histidyl-tRNA(His) + 32 L-Isoleucyl-tRNA(Ile) + 37 L-Leucyl-tRNA(Leu) + 28 L-Lysine-tRNA (Lys) + 10 L-Methionyl-tRNA (Met) + 26 L-Phenylalanyl-tRNA(Phe) + 28 L-Prolyl-tRNA(Pro) + 30 L-Seryl-tRNA(Ser) + 22 L-Threonyl-tRNA(Thr) + 5 L-Tryptophanyl-tRNA(Trp) + 28 L-Valyl-tRNA(Val) + 18 L-Aspartyl-tRNA(Asp) + 31 L-Glutamyl-tRNA(Glu) → 1742 H+ + 1742 Phosphate + 871 ADP + 871 GDP + 20 tRNA(Tyr) + 28 tRNA(Ala) + 20 tRNA(Arg) + 17 tRNA(Asn) + 9 tRNA(Cys) + 15 tRNA(Gln) + 24 tRNA(Gly) + 7 tRNA(His) + 32 tRNA(Ile) + 37 tRNA(Leu) + 28 tRNA(Lys) + 10 tRNA(Met) + 26 tRNA(Phe) + 28 tRNA(Pro) + 30 tRNA(Ser) + 22 tRNA(Thr) + 5 tRNA(Trp) + 28 tRNA(Val) + 18 tRNA(Asp) + 31 tRNA (Glu) + PAS_chr3_1132_peptide  (cytoplasm)

15966. r_PAS_chr3_1133_peptide_translation
   2646 H2O + 1323 ATP + 1323 GTP + 26 L-Tyrosyl-tRNA(Tyr) + 32 L-Alanyl-tRNA(Ala) + 27 L-Arginyl-tRNA(Arg) + 39 L-Asparaginyl-tRNA(Asn) + 15 L-Cysteinyl-tRNA(Cys) + 28 L-Glutaminyl-tRNA(Gln) + 25 Glycyl-tRNA(Gly) + 12 L-Histidyl-tRNA(His) + 38 L-Isoleucyl-tRNA(Ile) + 55 L-Leucyl-tRNA(Leu) + 58 L-Lysine-tRNA (Lys) + 11 L-Methionyl-tRNA (Met) + 30 L-Phenylalanyl-tRNA(Phe) + 30 L-Prolyl-tRNA(Pro) + 69 L-Seryl-tRNA(Ser) + 37 L-Threonyl-tRNA(Thr) + 7 L-Tryptophanyl-tRNA(Trp) + 38 L-Valyl-tRNA(Val) + 26 L-Aspartyl-tRNA(Asp) + 58 L-Glutamyl-tRNA(Glu) → 2646 H+ + 2646 Phosphate + 1323 ADP + 1323 GDP + 26 tRNA(Tyr) + 32 tRNA(Ala) + 27 tRNA(Arg) + 39 tRNA(Asn) + 15 tRNA(Cys) + 28 tRNA(Gln) + 25 tRNA(Gly) + 12 tRNA(His) + 38 tRNA(Ile) + 55 tRNA(Leu) + 58 tRNA(Lys) + 11 tRNA(Met) + 30 tRNA(Phe) + 30 tRNA(Pro) + 69 tRNA(Ser) + 37 tRNA(Thr) + 7 tRNA(Trp) + 38 tRNA(Val) + 26 tRNA(Asp) + 58 tRNA (Glu) + PAS_chr3_1133_peptide  (cytoplasm)

15967. r_PAS_chr3_1138_peptide_translation
   738 H2O + 369 ATP + 369 GTP + 3 L-Tyrosyl-tRNA(Tyr) + 17 L-Alanyl-tRNA(Ala) + 4 L-Arginyl-tRNA(Arg) + 3 L-Asparaginyl-tRNA(Asn) + L-Cysteinyl-tRNA(Cys) + 7 L-Glutaminyl-tRNA(Gln) + 17 Glycyl-tRNA(Gly) + 2 L-Histidyl-tRNA(His) + 13 L-Isoleucyl-tRNA(Ile) + 19 L-Leucyl-tRNA(Leu) + 13 L-Lysine-tRNA (Lys) + 5 L-Methionyl-tRNA (Met) + 16 L-Phenylalanyl-tRNA(Phe) + 10 L-Prolyl-tRNA(Pro) + 11 L-Seryl-tRNA(Ser) + 9 L-Threonyl-tRNA(Thr) + 13 L-Valyl-tRNA(Val) + 8 L-Aspartyl-tRNA(Asp) + 13 L-Glutamyl-tRNA(Glu) → 738 H+ + 738 Phosphate + 369 ADP + 369 GDP + 3 tRNA(Tyr) + 17 tRNA(Ala) + 4 tRNA(Arg) + 3 tRNA(Asn) + tRNA(Cys) + 7 tRNA(Gln) + 17 tRNA(Gly) + 2 tRNA(His) + 13 tRNA(Ile) + 19 tRNA(Leu) + 13 tRNA(Lys) + 5 tRNA(Met) + 16 tRNA(Phe) + 10 tRNA(Pro) + 11 tRNA(Ser) + 9 tRNA(Thr) + 13 tRNA(Val) + 8 tRNA(Asp) + 13 tRNA (Glu) + PAS_chr3_1138_peptide  (cytoplasm)

15968. r_PAS_chr3_1142_peptide_translation
   1374 H2O + 687 ATP + 687 GTP + 18 L-Tyrosyl-tRNA(Tyr) + 16 L-Alanyl-tRNA(Ala) + 12 L-Arginyl-tRNA(Arg) + 14 L-Asparaginyl-tRNA(Asn) + 8 L-Cysteinyl-tRNA(Cys) + 20 L-Glutaminyl-tRNA(Gln) + 20 Glycyl-tRNA(Gly) + 5 L-Histidyl-tRNA(His) + 35 L-Isoleucyl-tRNA(Ile) + 34 L-Leucyl-tRNA(Leu) + 12 L-Lysine-tRNA (Lys) + 8 L-Methionyl-tRNA (Met) + 28 L-Phenylalanyl-tRNA(Phe) + 15 L-Prolyl-tRNA(Pro) + 32 L-Seryl-tRNA(Ser) + 14 L-Threonyl-tRNA(Thr) + 3 L-Tryptophanyl-tRNA(Trp) + 22 L-Valyl-tRNA(Val) + 13 L-Aspartyl-tRNA(Asp) + 14 L-Glutamyl-tRNA(Glu) → 1374 H+ + 1374 Phosphate + 687 ADP + 687 GDP + 18 tRNA(Tyr) + 16 tRNA(Ala) + 12 tRNA(Arg) + 14 tRNA(Asn) + 8 tRNA(Cys) + 20 tRNA(Gln) + 20 tRNA(Gly) + 5 tRNA(His) + 35 tRNA(Ile) + 34 tRNA(Leu) + 12 tRNA(Lys) + 8 tRNA(Met) + 28 tRNA(Phe) + 15 tRNA(Pro) + 32 tRNA(Ser) + 14 tRNA(Thr) + 3 tRNA(Trp) + 22 tRNA(Val) + 13 tRNA(Asp) + 14 tRNA (Glu) + PAS_chr3_1142_peptide  (cytoplasm)

15969. r_PAS_chr3_1162_peptide_translation
   1618 H2O + 809 ATP + 809 GTP + 19 L-Tyrosyl-tRNA(Tyr) + 25 L-Alanyl-tRNA(Ala) + 22 L-Arginyl-tRNA(Arg) + 16 L-Asparaginyl-tRNA(Asn) + 7 L-Cysteinyl-tRNA(Cys) + 5 L-Glutaminyl-tRNA(Gln) + 23 Glycyl-tRNA(Gly) + 12 L-Histidyl-tRNA(His) + 17 L-Isoleucyl-tRNA(Ile) + 24 L-Leucyl-tRNA(Leu) + 27 L-Lysine-tRNA (Lys) + 11 L-Methionyl-tRNA (Met) + 33 L-Phenylalanyl-tRNA(Phe) + 15 L-Prolyl-tRNA(Pro) + 40 L-Seryl-tRNA(Ser) + 20 L-Threonyl-tRNA(Thr) + 12 L-Tryptophanyl-tRNA(Trp) + 19 L-Valyl-tRNA(Val) + 30 L-Aspartyl-tRNA(Asp) + 27 L-Glutamyl-tRNA(Glu) → 1618 H+ + 1618 Phosphate + 809 ADP + 809 GDP + 19 tRNA(Tyr) + 25 tRNA(Ala) + 22 tRNA(Arg) + 16 tRNA(Asn) + 7 tRNA(Cys) + 5 tRNA(Gln) + 23 tRNA(Gly) + 12 tRNA(His) + 17 tRNA(Ile) + 24 tRNA(Leu) + 27 tRNA(Lys) + 11 tRNA(Met) + 33 tRNA(Phe) + 15 tRNA(Pro) + 40 tRNA(Ser) + 20 tRNA(Thr) + 12 tRNA(Trp) + 19 tRNA(Val) + 30 tRNA(Asp) + 27 tRNA (Glu) + PAS_chr3_1162_peptide  (cytoplasm)